Path2Models BMID000000141262: Novobiocin biosynthesis
Organism: Zymomonas mobilis subsp. mobilis (strain ATCC 31821 / ZM4 / CP4)
2 reactions and 7 genes.
The model assigns no subsystems; reactions are grouped by the KEGG pathway of their KEGG reaction, so a group may be only a fragment of its pathway. Arrows are two-way because the pipeline did not curate directions.

reaction | equation | compartment | EC | gene rule | PMID
L-tyrosine:2-oxoglutarate aminotransferase | 2-oxoglutarate + L-tyrosine zwitterion <=> 3-(4-hydroxyphenyl)pyruvate + L-glutamate | intracellular | 2.6.1.1, 2.6.1.5, 2.6.1.57, 2.6.1.9 | ZMO0342 or ZMO0002 or ZMO0421 or ZMO0560 or ZMO0562 or ZMO0937 | -
Prephenate:NAD+ oxidoreductase(decarboxylating) | prephenate + NAD(+) <=> NADH(2-) + CO(2) + 3-(4-hydroxyphenyl)pyruvate | intracellular | 1.3.1.12, 1.3.1.43, 1.3.1.52 | ZMO0420 | -

Genes: ZMO0342, ZMO0002, ZMO0421, ZMO0560, ZMO0562, ZMO0937, ZMO0420